guanosine ribonucleotides de novo biosynthesis in Streptococcus sp. M143
Subsystem of Generated by homology with MetaCyc database (JunGeng/Microbiota-D3), a genome-scale metabolic model of Streptococcus sp. M143. It holds 3 reactions and 3 genes.

reaction | equation | compartment | EC | gene rule | PMID
IMP-DEHYDROG-RXN: IMP dehydrogenase;inosine-5'-monophosphate dehydrogenase;inosine 5'-monophosphate dehydrogenase | IMP + NAD+ + H2O <-> NADH + H+ + XMP | system | 1.1.1.205 | WP_000073416.1 | -
GMP-SYN-GLUT-RXN: GMP synthase;xanthosine-5'-phosphate:L-glutamine amido-ligase (AMP-forming) | ATP + L-glutamine + H2O + XMP -> AMP + L-glutamate + GMP + diphosphate + 2 H+ | system | 6.3.5.2 | WP_000065696.1 | -
GUANYL-KIN-RXN: GMP kinase;guanylate kinase | ATP + GMP <-> ADP + GDP | system | 2.7.4.8 | WP_000775043.1 | -